SGB_006 (petemeng/metagenomics-best-practices): ethanolamine utilization
Organism: an organism or community that the file does not name
23 reactions and 6 genes.

1. ATP:acetate phosphotransferase (rxn00225_c0), EC 2.7.2.1
   ATP + Acetate ⇌ ADP + Acetylphosphate  (cytosol)
   Genes: SGB_006__k141_15691_3 or SGB_006__k141_47639_2

2. acetyl-CoA:phosphate acetyltransferase (rxn00173_c0), EC 2.3.1.8
   Phosphate + Acetyl-CoA ⇌ CoA + Acetylphosphate  (cytosol)
   Genes: SGB_006__k141_15691_2

3. Ethanol:NAD+ oxidoreductase (rxn00543_c0), EC 1.1.1.1
   NAD + Ethanol ⇌ H+ + NADH + Acetaldehyde  (cytosol)
   Genes: SGB_006__k141_11288_1 or SGB_006__k141_39141_3 or SGB_006__k141_8422_6

4. acetaldehyde:NAD+ oxidoreductase (CoA-acetylating) (rxn00171_c0), EC 1.2.1.10
   NAD + CoA + Acetaldehyde ⇌ H+ + NADH + Acetyl-CoA  (cytosol)
   Genes: SGB_006__k141_11288_1

5. Glycerol:NAD+ oxidoreductase (rxn00763_c0), EC 1.1.1.1
   NAD + Glycerol ⇌ H+ + NADH + D-Glyceraldehyde  (cytosol)
   Genes: SGB_006__k141_11288_1 or SGB_006__k141_39141_3 or SGB_006__k141_8422_6

6. butanal:NAD+ oxidoreductase (CoA-acylating) (rxn00869_c0), EC 1.2.1.10
   NAD + CoA + Butanal ⇌ H+ + NADH + Butyryl-CoA  (cytosol)
   Genes: SGB_006__k141_11288_1

7. ATP:propanoate phosphotransferase (rxn00985_c0), EC 2.7.2.15, 2.7.2.1
   ATP + Propionate ⇌ ADP + Propionyl phosphate  (cytosol)
   Genes: SGB_006__k141_15691_3 or SGB_006__k141_47639_2

8. Retinol:NAD+ oxidoreductase (rxn01530_c0), EC 1.1.1.1
   NAD + Retinol ⇌ H+ + NADH + Retinal  (cytosol)
   Genes: SGB_006__k141_11288_1 or SGB_006__k141_39141_3 or SGB_006__k141_8422_6

9. (R)-Mevalonate:NAD+ oxidoreductase (rxn01608_c0), EC 1.1.1.1
   NADH + Mevaldate → NAD + Mevalonic acid  (cytosol)
   Genes: SGB_006__k141_11288_1 or SGB_006__k141_39141_3 or SGB_006__k141_8422_6

10. Propane-1,3-diol:NAD+ 1-oxidoreductase (rxn01710_c0), EC 1.1.1.1
   H+ + NADH + Propanal ⇌ NAD + Optal  (cytosol)
   Genes: SGB_006__k141_11288_1 or SGB_006__k141_39141_3 or SGB_006__k141_8422_6

11. Phenylethylalcohol:NAD+ oxidoreductase (rxn01902_c0), EC 1.1.1.1
   NAD + 2-phenylethanol ⇌ H+ + NADH + alpha-Tolualdehyde  (cytosol)
   Genes: SGB_006__k141_11288_1 or SGB_006__k141_39141_3 or SGB_006__k141_8422_6

12. 4-Hydroxyphenylethanol:NAD+ oxidoreductase (rxn02996_c0), EC 1.1.1.1
   NAD + Tyrosol ⇌ H+ + NADH + 4-Hydroxyphenylacetaldehyde  (cytosol)
   Genes: SGB_006__k141_11288_1 or SGB_006__k141_39141_3 or SGB_006__k141_8422_6

13. rxn03282 (rxn03282_c0), EC 1.1.1.1
   NAD + 5beta-Cholestane-3alpha,7alpha,26-triol ⇌ H+ + NADH + 3alpha,7alpha-Dihydroxy-5beta-cholestan-26-al  (cytosol)
   Genes: SGB_006__k141_11288_1 or SGB_006__k141_39141_3 or SGB_006__k141_8422_6

14. 3,4-Dihydroxyphenylethyleneglycol:NAD+ oxidoreductase (rxn03333_c0), EC 1.1.1.1
   NAD + 3,4-Dihydroxyphenylethyleneglycol ⇌ H+ + NADH + 3,4-Dihydroxymandelaldehyde  (cytosol)
   Genes: SGB_006__k141_11288_1 or SGB_006__k141_39141_3 or SGB_006__k141_8422_6

15. 3-Methylbutanol:NAD(P) oxidoreductase (rxn03955_c0), EC 1.1.1.1
   NAD + Isoamyl alcohol ⇌ H+ + NADH + 3-Methylbutanal  (cytosol)
   Genes: SGB_006__k141_11288_1 or SGB_006__k141_39141_3 or SGB_006__k141_8422_6

16. 1-hydroxymethylnaphthalene:NAD+ oxidoreductase (rxn04726_c0), EC 1.1.1.1
   NAD + 1-Naphthalenemethanol ⇌ H+ + NADH + 1-Naphthaldehyde  (cytosol)
   Genes: SGB_006__k141_11288_1 or SGB_006__k141_39141_3 or SGB_006__k141_8422_6

17. (2-naphthyl)methanol:NAD+ oxidoreductase (rxn04736_c0), EC 1.1.1.1
   NAD + (2-Naphthyl)methanol ⇌ H+ + NADH + 2-Naphthaldehyde  (cytosol)
   Genes: SGB_006__k141_11288_1 or SGB_006__k141_39141_3 or SGB_006__k141_8422_6

18. Trichloroethanol:NAD+ oxidoreductase (rxn04908_c0), EC 1.1.1.1
   H+ + NADH + Chloral hydrate → H2O + NAD + Trichloroethanol  (cytosol)
   Genes: SGB_006__k141_11288_1 or SGB_006__k141_39141_3 or SGB_006__k141_8422_6

19. alcophosphamide:NAD+ oxidoreductase (rxn11809_c0), EC 1.1.1.1
   H+ + NADH + Aldophosphamide ⇌ NAD + Alcophosphamide  (cytosol)
   Genes: SGB_006__k141_11288_1 or SGB_006__k141_39141_3 or SGB_006__k141_8422_6

20. 2-phenyl-1,3-propanediol monocarbamate:NAD+ oxidoreductase (rxn11834_c0), EC 1.1.1.1
   NAD + 2-Phenyl-1,3-propanediol monocarbamate ⇌ H+ + NADH + 3-Carbamoyl-2-phenylpropionaldehyde  (cytosol)
   Genes: SGB_006__k141_11288_1 or SGB_006__k141_39141_3 or SGB_006__k141_8422_6

21. 4-hydroxy-5-phenyltetrahydro-1,3-oxazin-2-one:NAD+ oxidoreductase (rxn11838_c0), EC 1.1.1.1
   NAD + 4-Hydroxy-5-phenyltetrahydro-1,3-oxazin-2-one ⇌ H+ + NADH + 5-Phenyl-1,3-oxazinane-2,4-dione  (cytosol)
   Genes: SGB_006__k141_11288_1 or SGB_006__k141_39141_3 or SGB_006__k141_8422_6

22. trans-3-Chloro-2-propene-1-ol:NAD+ oxidoreductase (rxn14054_c0), EC 1.1.1.1
   NAD + trans-3-Chloro-2-propene-1-ol ⇌ H+ + NADH + 3-Chloroallyl aldehyde  (cytosol)
   Genes: SGB_006__k141_11288_1 or SGB_006__k141_39141_3 or SGB_006__k141_8422_6

23. cis-3-Chloro-2-propene-1-ol:NAD+ oxidoreductase (rxn14089_c0), EC 1.1.1.1
   NAD + cis-3-Chloro-2-propene-1-ol ⇌ H+ + NADH + cis-3-Chloroallyl aldehyde  (cytosol)
   Genes: SGB_006__k141_11288_1 or SGB_006__k141_39141_3 or SGB_006__k141_8422_6